One subsystem of Abditibacteriota (hariszaf/metabolic_toy_model), a genome-scale metabolic model of an organism or community that the file does not name: 7 reactions and 6 genes.
The model file names no subsystems; reactions are grouped by the subsystem or pathway that their identifiers have in BiGG, VMH, KEGG or MetaCyc, so a group may be only a fragment of its pathway.

reaction | equation | compartment | EC | gene rule | PMID
1-Deoxy-D-xylulose-5-phosphate isomeroreductase | NADP + 2-C-methyl-D-erythritol4-phosphate <-> NADPH + H+ + 1-deoxy-D-xylulose5-phosphate | cytosol | 1.1.1.267 | ENSB:wzuWmA_lo_rXVXA | -
1-hydroxy-2-methyl-2-(E)-butenyl 4-diphosphate reductase (dmpp) | NADH + H+ + 1-Hydroxy-2-methyl-2-butenyl 4-diphosphate -> H2O + NAD + DMAPP | cytosol | 1.17.1.2 | ENSB:jA5sWkIhMDvTBf7 | -
CTP: 2-C-Methyl-D-erythritol 4-phosphate cytidylyltransferase | CTP + 2-C-methyl-D-erythritol4-phosphate -> PPi + 4--cytidine5-diphospho-2-C-methyl-D-erythritol | cytosol | 2.7.7.60 | ENSB:hX1AlI4RVlmqg9U | -
ATP:4-(Cytidine 5'-diphospho)-2-C-methyl-D-erythritol 2-phosphotransferase | ATP + 4--cytidine5-diphospho-2-C-methyl-D-erythritol -> ADP + H+ + 2-phospho-4--cytidine5-diphospho-2-C-methyl-D-erythritol | cytosol | 2.7.1.148 | ENSB:JfsZmegZqIo4Xao | -
2-Phospho-4-(cytidine 5'-diphospho)-2-C-methyl-D-erythritol CMP-lyase (cyclizing) | 2-phospho-4--cytidine5-diphospho-2-C-methyl-D-erythritol <-> CMP + 2-C-methyl-D-erythritol2-4-cyclodiphosphate | cytosol | 4.6.1.12 | ENSB:7uZIOZ0CqbAiPc1 | -
isopentenyl-diphosphate:NAD(P)+ oxidoreductase | NADPH + H+ + 1-Hydroxy-2-methyl-2-butenyl 4-diphosphate -> H2O + NADP + Isopentenyldiphosphate | cytosol | 1.17.1.2 | ENSB:jA5sWkIhMDvTBf7 | -
Geranyl-diphosphate:isopentenyl-diphosphate geranyltrans-transferase | Isopentenyldiphosphate + Geranyldiphosphate -> PPi + H+ + Farnesyldiphosphate | cytosol | 2.5.1.10 | ENSB:dqhGmO0oVqNd3a3 | -

Subsystem: Terpenoid backbone biosynthesis